Vitamin B2 metabolism in Streptococcus mitis SK579
Subsystem of AGORA2 Streptococcus mitis SK579, a genome-scale metabolic model of Streptococcus mitis SK579, version 2.01. It holds 5 reactions and 10 genes.

1. Ferroxidase (FERO), EC 1.16.3.1
   4 Fe2+ + 4 proton + O2 => 4 Fe3+ + 2 Water  (cytosol)
   Genes: HMPREF1110_RS07830

2. GTP diphosphokinase (GTPDPK), EC 2.7.6.5
   ATP + GTP => AMP + Guanosine 3-diphosphate 5-triphosphate + proton  (cytosol)
   Genes: HMPREF1110_RS05690 or (HMPREF1110_RS03935 or WP_001123789.1 or WP_000171684.1)

3. Riboflavin Kinase (RBFK), EC 2.7.1.26
   ATP + Riboflavin => ADP + FMN + proton  (cytosol)
   Genes: (HMPREF1110_RS12240 or WP_004249407.1) and HMPREF1110_RS12240

4. FMN Adenylyltransferase (FMNAT), EC 2.7.7.2
   ATP + FMN + proton => Flavin adenine dinucleotide oxidized + Diphosphate  (cytosol)
   Genes: (WP_004249407.1 or HMPREF1110_RS12240) and HMPREF1110_RS12240

5. FMN reductase (FMNRx), EC 1.5.1.29
   FMN + proton + Nicotinamide adenine dinucleotide - reduced => Reduced FMN + Nicotinamide adenine dinucleotide  (cytosol)
   Genes: WP_000039601.1 or WP_000915923.1 or WP_000673658.1

Genes: HMPREF1110_RS07830, WP_004249407.1, HMPREF1110_RS12240, WP_000039601.1, WP_000915923.1, WP_000673658.1, HMPREF1110_RS05690, HMPREF1110_RS03935, WP_001123789.1, WP_000171684.1